Alanine, aspartate and glutamate metabolism - Aquimarina sp. ERC-38
KEGG pathway aqe00250
Organism: Aquimarina sp. ERC-38 (Prokaryotes > Bacteria > Bacteroidota > Aquimarina)
Derived from the reference map by orthology, which does not show that the pathway is active here.
Class: Metabolism > Amino acid metabolism

Reactions
- Succinate semialdehyde => Succinate. Succinate semialdehyde + NAD+ + H2O <=> Succinate + NADH + H+ (R00713, EC 1.2.1.16). Catalysed by succinate-semialdehyde dehydrogenase / glutarate-semialdehyde dehydrogenase: NBT05_01245.
- Succinate semialdehyde => Succinate. Succinate semialdehyde + NADP+ + H2O <=> Succinate + NADPH + H+ (R00714, EC 1.2.1.16, 1.2.1.79). Catalysed by succinate-semialdehyde dehydrogenase / glutarate-semialdehyde dehydrogenase: NBT05_01245.
- L-Glutamate <=> Ammonia + 2-Oxoglutarate. L-Glutamate + NADP+ + H2O <=> 2-Oxoglutarate + Ammonia + NADPH + H+ (R00248, EC 1.4.1.13, 1.4.1.4). Catalysed by glutamate dehydrogenase (NADP+): gdhA (NBT05_06140); glutamate synthase (NADPH) large chain: gltB (NBT05_10925); glutamate synthase (NADPH) small chain: NBT05_10930.
- L-Glutamine + 2-Oxoglutarate => L-Glutamate. 2 L-Glutamate + NADP+ <=> L-Glutamine + 2-Oxoglutarate + NADPH + H+ (R00114, EC 1.4.1.13). Catalysed by glutamate synthase (NADPH) large chain: gltB; glutamate synthase (NADPH) small chain: NBT05_10930.
- L-Glutamate => L-Glutamine. ATP + L-Glutamate + Ammonia <=> ADP + Orthophosphate + L-Glutamine (R00253, EC 6.3.1.2). Catalysed by glutamine synthetase: NBT05_16865, NBT05_16870.
- L-Glutamine => Ammonia + L-Glutamate. L-Glutamine + H2O <=> L-Glutamate + Ammonia (R00256, EC 3.5.1.2, 6.3.5.5). Catalysed by glutaminase: NBT05_17910; carbamoyl-phosphate synthase large subunit: NBT05_07790, carB (NBT05_17575); carbamoyl-phosphate synthase small subunit: carA (NBT05_09580).
- L-Glutamine => Carbamoyl phosphate. 2 ATP + L-Glutamine + HCO3- + H2O <=> 2 ADP + Orthophosphate + L-Glutamate + Carbamoyl phosphate (R00575, EC 6.3.5.5). Catalysed by carbamoyl-phosphate synthase large subunit: NBT05_07790, carB; carbamoyl-phosphate synthase small subunit: carA.
- 2-Oxoglutaramate => 2-Oxoglutarate. 2-Oxoglutaramate + H2O <=> 2-Oxoglutarate + Ammonia (R00269, EC 3.5.1.3). Catalysed by omega-amidase: NBT05_06640.
- L-Glutamine => D-Glucosamine 6-phosphate. L-Glutamine + D-Fructose 6-phosphate <=> L-Glutamate + D-Glucosamine 6-phosphate (R00768, EC 2.6.1.16). Catalysed by glutamine---fructose-6-phosphate transaminase (isomerizing): glmS (NBT05_06730).
- L-Glutamine => 5-Phosphoribosylamine. 5-Phosphoribosylamine + Diphosphate + L-Glutamate <=> L-Glutamine + 5-Phospho-alpha-D-ribose 1-diphosphate + H2O (R01072, EC 2.4.2.14). Catalysed by amidophosphoribosyltransferase: NBT05_04775.
- (S)-1-Pyrroline-5-carboxylate <=> L-Glutamate. (S)-1-Pyrroline-5-carboxylate + NAD+ + 2 H2O <=> L-Glutamate + NADH + H+ (R00707, EC 1.2.1.88). Catalysed by 1-pyrroline-5-carboxylate dehydrogenase: pruA (NBT05_08795).
- (S)-1-Pyrroline-5-carboxylate <=> L-Glutamate. (S)-1-Pyrroline-5-carboxylate + NADP+ + 2 H2O <=> L-Glutamate + NADPH + H+ (R00708, EC 1.2.1.88). Catalysed by 1-pyrroline-5-carboxylate dehydrogenase: pruA.
- Pyruvate => L-Alanine. L-Alanine + NAD+ + H2O <=> Pyruvate + Ammonia + NADH + H+ (R00396, EC 1.4.1.1). Catalysed by alanine dehydrogenase: ald (NBT05_05995), NBT05_11055.
- 2-Oxosuccinamate => Oxaloacetate. 2-Oxosuccinamate + H2O <=> Oxaloacetate + Ammonia (R00348, EC 3.5.1.3). Catalysed by omega-amidase: NBT05_06640.
- L-Aspartate <=> Oxaloacetate. L-Aspartate + 2-Oxoglutarate <=> Oxaloacetate + L-Glutamate (R00355, EC 2.6.1.1). Catalysed by aspartate aminotransferase: NBT05_08760, NBT05_16690.
- L-Asparagine => L-Aspartate. L-Asparagine + H2O <=> L-Aspartate + Ammonia (R00485, EC 3.5.1.1). Catalysed by L-asparaginase: NBT05_02060; L-asparaginase / beta-aspartyl-peptidase: NBT05_05470.
- L-Aspartate <=> L-Asparagine. ATP + L-Aspartate + L-Glutamine + H2O <=> AMP + Diphosphate + L-Asparagine + L-Glutamate (R00578, EC 6.3.5.4). Catalysed by asparagine synthase (glutamine-hydrolysing): asnB (NBT05_16340).
- L-Aspartate => N6-(1,2-Dicarboxyethyl)-AMP. GTP + IMP + L-Aspartate <=> GDP + Orthophosphate + N6-(1,2-Dicarboxyethyl)-AMP (R01135, EC 6.3.4.4). Catalysed by adenylosuccinate synthase: NBT05_16080.
- N6-(1,2-Dicarboxyethyl)-AMP => Fumarate. N6-(1,2-Dicarboxyethyl)-AMP <=> Fumarate + AMP (R01083, EC 4.3.2.2). Catalysed by adenylosuccinate lyase: purB (NBT05_17710).
- L-Aspartate => N-Carbamoyl-L-aspartate. Carbamoyl phosphate + L-Aspartate <=> Orthophosphate + N-Carbamoyl-L-aspartate (R01397, EC 2.1.3.2). Catalysed by aspartate carbamoyltransferase catalytic subunit: NBT05_15070.
- L-Aspartate => N-(L-Arginino)succinate. ATP + L-Citrulline + L-Aspartate <=> AMP + Diphosphate + N-(L-Arginino)succinate (R01954, EC 6.3.4.5). Catalysed by argininosuccinate synthase: NBT05_13220.
- N-(L-Arginino)succinate => Fumarate. N-(L-Arginino)succinate <=> Fumarate + L-Arginine (R01086, EC 4.3.2.1). Catalysed by argininosuccinate lyase: argH (NBT05_13280).
